Vitamin B2 metabolism in Helicobacter pylori Hp P 8
Subsystem of AGORA2 Helicobacter pylori Hp P 8, a genome-scale metabolic model of Helicobacter pylori Hp P 8, version 2.01. It holds 11 reactions and 11 genes.
Reactions are grouped by the subsystem they have in other AGORA2 strains.

1. 3,4-Dihydroxy-2-butanone-4-phosphate synthase (DB4PS), EC 4.1.99.12
   D-ribulose 5-phosphate(2-) → 3,4-dihydroxy-2-butanone 4-phosphate + Formate + H+  (cytoplasm)
   Genes: 992077.3.967_6.peg

2. riboflavin synthase (RBFSa), EC 2.5.1.9
   4-(1-D-Ribitylamino)-5-aminouracil + 3,4-dihydroxy-2-butanone 4-phosphate → 6,7-Dimethyl-8-(1-D-ribityl)lumazine + 2 H2O + phosphate  (cytoplasm)
   Genes: 992077.3.80_8.peg

3. riboflavin synthase (RBFSb), EC 2.5.1.9
   2 6,7-Dimethyl-8-(1-D-ribityl)lumazine → 4-(1-D-Ribitylamino)-5-aminouracil + Riboflavin  (cytoplasm)
   Genes: 992077.3.62_10.peg

4. Riboflavin Kinase (RBFK), EC 2.7.1.26
   ATP + Riboflavin → ADP + FMN + H+  (cytoplasm)
   Genes: 992077.3.452_17_19.peg

5. FMN Adenylyltransferase (FMNAT), EC 2.7.7.2
   ATP + FMN + H+ → FAD + Diphosphate  (cytoplasm)
   Genes: 992077.3.452_17_19.peg

6. diaminohydroxyphosphoribosylaminopryrimidine deaminase (25drapp) (DHPPDA2), EC 3.5.4.26
   2,5-Diamino-6-(ribosylamino)-4-(3H)-pyrimidinone 5-phosphate + H2O + H+ → 5-Amino-6-(5-phosphoribosylamino)uracil + Ammonium  (cytoplasm)
   Genes: 992077.3.1514_2_5.peg

7. 5-amino-6-(5-phosphoribosylamino)uracil reductase (APRAUR), EC 1.1.1.193
   5-Amino-6-(5-phosphoribosylamino)uracil + H+ + NADPH → 5-Amino-6-(5-phosphoribitylamino)uracil + NADP+  (cytoplasm)
   Genes: 992077.3.1514_2_5.peg

8. Ferroxidase (FERO), EC 1.16.3.1
   4 Fe2+ + 4 H+ + O2 → 4 Fe3+ + 2 H2O  (cytoplasm)
   Genes: AYS68_RS01590

9. GTP cyclohydrolase II (GTPCII), EC 3.5.4.25
   GTP + 3 H2O → 2,5-Diamino-6-hydroxy-4-(5-phosphoribosylamino)-pyrimidine + Formate + 2 H+ + Diphosphate  (cytoplasm)
   Genes: 992077.3."964.peg or 992077.3.967_6".peg

10. diaminohydroxyphosphoribosylaminopyrimidine deaminase (DHPPDA), EC 3.5.4.26
   2,5-Diamino-6-hydroxy-4-(5-phosphoribosylamino)-pyrimidine + H2O + H+ → 5-Amino-6-(5-phosphoribosylamino)uracil + Ammonium  (cytoplasm)
   Genes: AYS68_RS07225 and (AYS68_RS07225 or WP_000852754.1)

11. GTP diphosphokinase (GTPDPK), EC 2.7.6.5
   ATP + GTP → AMP + Guanosine 3-diphosphate 5-triphosphate + H+  (cytoplasm)
   Genes: AYS68_RS04465